Lipopolysaccharide biosynthesis in Veillonella dispar
Subsystem of 39778.224 (emmamglass/PATHGENN), a genome-scale metabolic model of Veillonella dispar. It holds 18 reactions and 22 genes.
The model file names no subsystems; reactions are grouped by the subsystem or pathway that their identifiers have in BiGG, VMH, KEGG or MetaCyc, so a group may be only a fragment of its pathway.
Identifiers like vdn:NCTC11831_01398 are KEGG genes, often of other species, which seem to stand in for this genome's matching genes.

- D-Arabinose5-phosphate + H2O + Phosphoenolpyruvate -> Phosphate + 3-Deoxy-D-manno-octulosonate8-phosphate in the cytosol. 2-Dehydro-3-deoxy-D-octonate-8-phosphate (EC 2.5.1.55, 4.1.2.16), encoded by vdn:NCTC11831_01398.
- 3-Deoxy-D-manno-octulosonate8-phosphate + H2O -> KDO + Phosphate in the cytosol. 3-Deoxy-Manno-Octulosonate-8-Phosphatase (EC 3.1.3.45), encoded by vdn:NCTC11831_01396 or era:ERE_05920.
- CTP + KDO -> CMP-KDO + PPi + H+ in the cytosol. CTP:3-deoxy-D-manno-octulosonate cytidylyltransferase (EC 2.7.7.38), encoded by lyj:FKV23_08795 or vdn:NCTC11831_01399.
- CMP-KDO + KDO-lipid IV(A) <-> kdo2-lipid iva + CMP + H+ in the cytosol. Cmp-3-Deoxy-D-Manno-Oct-2-Ulosonate:(Kdo)-Lipid Iva 3-Deoxy-D-Manno-Oct-2-Ulosonate Transferase (EC 2.4.99.13), encoded by hhl:Halha_2401 or vdn:NCTC11831_01401 or hor:Hore_18890.
- Dodecanoyl-ACP + kdo2-lipid iva <-> Lauroyl-KDO2-lipid IV(A) + ACP in the cytosol. LAUROYLACYLTRAN-RXN (EC 2.3.1.-, 2.3.1.241), encoded by vpr:Vpar_0546 or vpr:Vpar_0532.
- UDP-2,3-bis(3-hydroxytetradecanoyl)glucosamine + ACP <-> UDP-3-O-(beta-hydroxymyristoyl)-D-glucosamine + HMA in the cytosol. (3R)-3-Hydroxymyristoyl-[Acyl-Carrier Protein]:Udp-3-O-[(3R)-3-Hydroxymyristoyl]-Alpha-D-Glucosamine N-Acetyltransferase (EC 2.3.1.191), encoded by vdn:NCTC11831_01409 or tra:Trad_0316.
- UDP-3-O-(beta-hydroxymyristoyl)-N-acetylglucosamine + H2O <-> Acetate + UDP-3-O-(beta-hydroxymyristoyl)-D-glucosamine in the cytosol. LpxC deacetylase (EC 3.5.1.108), encoded by vdn:NCTC11831_01407.
- UDP-N-acetylglucosamine + H+ + HMA <-> UDP-3-O-(beta-hydroxymyristoyl)-N-acetylglucosamine + ACP in the cytosol. (R)-3-Hydroxytetradecanoly-[Acyl-Carrier-Protein]:Udp-N-Acetyl-Glucosamine 3-O-(3-Hydroxytetradecanoyl)Transferase (EC 2.3.1.129), encoded by vdn:NCTC11831_01405.
- CMP-KDO + Lipid IV(A) <-> KDO-lipid IV(A) + CMP + H+ in the cytosol. Cmp-3-Deoxy-D-Manno-Oct-2-Ulosonate:Lipid Iva 3-Deoxy-D-Manno-Oct-2-Ulosonate Transferase (EC 2.4.99.12), encoded by hhl:Halha_2401 or vdn:NCTC11831_01401 or hor:Hore_18890.
- (5R)-5-[(1R)-1-hydroxy-2-(phosphonatooxy)ethyl]-1-O-phosphonato-alpha-D-lyxopyranose + H2O <-> 1-O-phosphonato-D-glycero-alpha-D-manno-heptopyranose + Phosphate in the cytosol. D-Glycero-Alpha-D-Manno-Heptose 1,7-Bisphosphate 7-Phosphohydrolase (EC 3.1.3.83), encoded by vdn:NCTC11831_01190.
- Sedoheptulose7-phosphate <-> D-Glycero-D-manno-heptose7-phosphate in the cytosol. sedoheptulose 7-phosphate isomerase (EC 5.3.1.28), encoded by vdn:NCTC11831_01193.
- D-Glycero-D-manno-heptose7-phosphate + ATP <-> D-Glycero-D-manno-heptose1-7-bisphosphate + ADP + H+ in the cytosol. D-glycero-D-manno-heptose 7-phosphate kinase (EC 2.7.1.167), encoded by vdn:NCTC11831_01192.
- H2O + D-Glycero-D-manno-heptose1-7-bisphosphate <-> Phosphate + D-Glycero-D-manno-heptose1-phosphate in the cytosol. D-Glycero-Beta-D-Manno-Heptose 1,7-Bisphosphate 7-Phosphohydrolase (EC 3.1.3.82), encoded by vdn:NCTC11831_01190.
- D-Glycero-D-manno-heptose1-phosphate + ATP -> PPi + ADP-D-glycero-D-manno-heptose in the cytosol. D-glycero-D-manno-hepose 1-phosphate adenyltransferase (EC 2.7.7.70), encoded by vdn:NCTC11831_01192.
- ADP-D-glycero-D-manno-heptose <-> ADP-L-glycero-D-manno-heptose in the cytosol. ADP-D-glycero-D-manno-heptose 6-epimerase (EC 5.1.3.20), encoded by vdn:NCTC11831_01191.
- Sedoheptulose7-phosphate <-> (5R)-5-[(1R)-1-hydroxy-2-(phosphonatooxy)ethyl]-alpha-D-lyxopyranose in the cytosol. D-glycero-alpha-D-manno-heptose 7-phosphate aldose-ketose-isomerase (EC 5.3.1.28), encoded by vdn:NCTC11831_01193.
- Lipid X + UDP-2,3-bis(3-hydroxytetradecanoyl)glucosamine <-> Lipid A disaccharide + UDP in the cytosol. Udp-2,3-Bis(3-Hydroxytetradecanoyl)Glucosamine:2,3-Bis-(3-Hydroxytetradecanoyl)-Alpha-D-Glucosaminyl-1-Phosphate 2,3-Bis(3-Hydroxytetradecanoyl)-Glucosaminyltransferase (EC 2.4.1.182), encoded by vdn:NCTC11831_01403 or bacc:BRDCF_p905 or hmc:HYPMC_2860.
- Lipid A disaccharide + ATP <-> ADP + H+ + Lipid IV(A) in the cytosol. Lipid-A 4'-Kinase (EC 2.7.1.130), encoded by vdn:NCTC11831_01400.